Nicotinate and nicotinamide metabolism in Saccharomyces cerevisiae S288C
Subsystem of The Consensus Genome-Scale Metabolic Model of Yeast (hongzhonglu/digital_cell_course), a genome-scale metabolic model of Saccharomyces cerevisiae S288C. It holds 15 reactions and 13 genes.

reaction | equation | compartment | EC | gene rule | PMID
5'-nucleotidase (CMP) | CMP + H2O => cytidine + phosphate | cytoplasm | 3.1.3.- | PHM8 or SDT1 | 11934891, 23670538
5'-nucleotidase (UMP) | H2O + UMP => phosphate + uridine | cytoplasm | 3.1.3.- | PHM8 or SDT1 | 11934891, 23670538
NAD kinase | ATP + NAD => ADP + H+ + NADP(+) | cytoplasm | 2.7.1.23, 2.7.1.86 | YEF1 or UTR1 | 15978040
NAD kinase | ATP + NAD => ADP + H+ + NADP(+) | mitochondrion | 2.7.1.23, 2.7.1.86 | YEF1 or UTR1 or POS5 | 15978040
NADH kinase | ATP + NADH => ADP + H+ + NADPH | cytoplasm | 2.7.1.23, 2.7.1.86 | YEF1 or UTR1 | 15978040
NADH kinase mitochondrial | ATP + NADH => ADP + H+ + NADPH | mitochondrion | 2.7.1.23, 2.7.1.86 | YEF1 or UTR1 or POS5 | 15978040
NAPRtase | ATP + H+ + nicotinate + PRPP => ADP + diphosphate + nicotinic acid D-ribonucleotide + phosphate | mitochondrion | 6.3.4.21 | NPT1 | -
nicotinate-nucleotide diphosphorylase (carboxylating) | 2 H+ + PRPP + quinolinate => CO2 + diphosphate + nicotinic acid D-ribonucleotide | cytoplasm | 2.4.2.19 | BNA6 | -
nicotinate-nucleotide adenylyltransferase | ATP + H+ + nicotinic acid D-ribonucleotide => deamido-NAD(+) + diphosphate | cytoplasm | 2.7.7.1, 2.7.7.18 | NMA2 or NMA1 | 15078171
NAD synthase | ATP + deamido-NAD(+) + H2O + L-glutamine => AMP + diphosphate + H+ + L-glutamate + NAD | cytoplasm | 6.3.5.1 | QNS1 | 12771147
nicotinate-nucleotide diphosphorylase (carboxylating) | 2 H+ + PRPP + quinolinate => CO2 + diphosphate + nicotinic acid D-ribonucleotide | mitochondrion | 2.4.2.19 | BNA6 | -
purine-nucleoside phosphorylase | nicotinamide riboside + phosphate => alpha-D-ribose 1-phosphate(2-) + H+ + nicotinamide | cytoplasm | 2.4.2.1, 2.4.2.28, 3.2.2.3 | PNP1 | 17482543
nicotinamidase | H2O + nicotinamide => ammonium + nicotinate | cytoplasm | 3.5.1.19 | PNC1 | -
NAPRtase | ATP + H+ + nicotinate + PRPP => ADP + diphosphate + nicotinic acid D-ribonucleotide + phosphate | cytoplasm | 6.3.4.21 | NPT1 | -
nicotinamide N-methyltransferase | nicotinamide + S-adenosyl-L-methionine => 1-methylnicotinamide + S-adenosyl-L-homocysteine | cytoplasm | 2.1.1.- | NNT1 | 12736687

Genes: PHM8, SDT1, YEF1, UTR1, POS5, QNS1, NPT1, PNC1, NNT1, NMA2, NMA1, BNA6, PNP1